Pathway: Microbial metabolism in diverse environments - Dyadobacter chenhuakuii (part 2 of 2)
KEGG pathway dyc01120
Organism: Dyadobacter chenhuakuii (Prokaryotes > Bacteria > Bacteroidota > Dyadobacter)
The steps and any description are KEGG's general ones. This genome's genes are matched to them by orthology.

Further reactions
* Glycolate <=> Glyoxylate. Glycolate + NAD+ <=> Glyoxylate + NADH + H+ (R00717, EC 1.1.1.29). Catalysed by glycerate dehydrogenase: NFI80_15960.
* Pyruvate <=> Phosphoenolpyruvate. ATP + Pyruvate <=> ADP + Phosphoenolpyruvate (R00200, EC 2.7.1.40). Catalysed by pyruvate kinase: pyk (NFI80_20625).
* Pyruvate <=> Acetyl-CoA. Pyruvate + CoA + NAD+ <=> Acetyl-CoA + CO2 + NADH + H+ (R00209, EC 1.2.1.104). Catalysed by pyruvate dehydrogenase E1 component subunit alpha: pdhA (NFI80_18040); pyruvate dehydrogenase E1 component subunit beta: NFI80_19765; dihydrolipoyl dehydrogenase: lpdA (NFI80_17550); pyruvate dehydrogenase E2 component (dihydrolipoyllysine-residue acetyltransferase): NFI80_10860.
* (S)-3-Hydroxybutanoyl-CoA <=> Acetoacetyl-CoA. (S)-3-Hydroxybutanoyl-CoA + NADP+ <=> Acetoacetyl-CoA + NADPH + H+ (R01976, EC 1.1.1.157). Catalysed by 3-hydroxybutyryl-CoA dehydrogenase: NFI80_10820.
* L-Glutamate <=> L-Glutamine. 2 L-Glutamate + NADP+ <=> L-Glutamine + 2-Oxoglutarate + NADPH + H+ (R00114, EC 1.4.1.13). Catalysed by glutamate synthase (NADPH) large chain: gltB; glutamate synthase (NADPH) small chain: NFI80_02585.
* L-Glutamate <=> 2-Oxoglutarate. L-Glutamate + NAD+ + H2O <=> 2-Oxoglutarate + Ammonia + NADH + H+ (R00243, EC 1.4.1.3). Catalysed by glutamate dehydrogenase (NAD(P)+): NFI80_20505.
* 2-Oxoglutarate <=> Succinyl-CoA. 2-Oxoglutarate + CoA + NAD+ <=> Succinyl-CoA + CO2 + NADH + H+ (R08549, EC 1.2.1.105). Catalysed by 2-oxoglutarate dehydrogenase E1 component: NFI80_24890; dihydrolipoyl dehydrogenase: lpdA; 2-oxoglutarate dehydrogenase E2 component (dihydrolipoamide succinyltransferase): NFI80_05355, odhB (NFI80_24895).
* L-Glutamate <=> L-Glutamyl-tRNA(Glu). tRNA(Glu) + L-Glutamate + ATP <=> L-Glutamyl-tRNA(Glu) + Diphosphate + AMP (R05578, EC 6.1.1.17). Catalysed by glutamyl-tRNA synthetase: gltX (NFI80_15805).
* L-Glutamyl-tRNA(Glu) <=> (S)-4-Amino-5-oxopentanoate. L-Glutamyl-tRNA(Glu) + NADPH + H+ <=> (S)-4-Amino-5-oxopentanoate + tRNA(Glu) + NADP+ (R04109, EC 1.2.1.70). Catalysed by glutamyl-tRNA reductase: hemA (NFI80_00460), hemA (NFI80_02985).
* (S)-4-Amino-5-oxopentanoate <=> 5-Aminolevulinate. 5-Aminolevulinate <=> (S)-4-Amino-5-oxopentanoate (R02272, EC 5.4.3.8). Catalysed by glutamate-1-semialdehyde 2,1-aminomutase: hemL (NFI80_06985).
* 5-Aminolevulinate <=> Porphobilinogen. 2 5-Aminolevulinate <=> Porphobilinogen + 2 H2O (R00036, EC 4.2.1.24). Catalysed by porphobilinogen synthase: hemB (NFI80_19200).
* Porphobilinogen <=> Hydroxymethylbilane. 4 Porphobilinogen + H2O <=> Hydroxymethylbilane + 4 Ammonia (R00084, EC 2.5.1.61). Catalysed by hydroxymethylbilane synthase: hemC (NFI80_21150).
* Hydroxymethylbilane <=> Uroporphyrinogen III. Hydroxymethylbilane <=> Uroporphyrinogen III + H2O (R03165, EC 4.2.1.75). Catalysed by uroporphyrinogen-III synthase: NFI80_22900.
* Uroporphyrinogen III <=> Precorrin 2. 2 S-Adenosyl-L-methionine + Uroporphyrinogen III <=> 2 S-Adenosyl-L-homocysteine + Precorrin 2 (R03194, EC 2.1.1.107). Catalysed by uroporphyrin-III C-methyltransferase: cobA (NFI80_04565), cobA (NFI80_24370).
* 3-Phospho-D-glycerate <=> 3-Phosphonooxypyruvate. 3-Phospho-D-glycerate + NAD+ <=> 3-Phosphonooxypyruvate + NADH + H+ (R01513, EC 1.1.1.95). Catalysed by D-3-phosphoglycerate dehydrogenase / 2-oxoglutarate reductase: NFI80_05185, serA (NFI80_13755).
* D-Glyceraldehyde 3-phosphate <=> 3-Phospho-D-glycerate. D-Glyceraldehyde 3-phosphate + NADP+ + H2O <=> 3-Phospho-D-glycerate + NADPH + H+ (R01058, EC 1.2.1.9). Catalysed by glyceraldehyde-3-phosphate dehydrogenase (NADP+): NFI80_02855.
* D-Fructose 6-phosphate <=> D-Erythrose 4-phosphate. D-Fructose 6-phosphate + Orthophosphate <=> Acetyl phosphate + D-Erythrose 4-phosphate + H2O (R00761, EC 4.1.2.22). Catalysed by xylulose-5-phosphate/fructose-6-phosphate phosphoketolase: NFI80_00425.
* D-Ribose 5-phosphate <=> 5-Phospho-alpha-D-ribose 1-diphosphate. ATP + D-Ribose 5-phosphate <=> AMP + 5-Phospho-alpha-D-ribose 1-diphosphate (R01049, EC 2.7.6.1). Catalysed by ribose-phosphate pyrophosphokinase: NFI80_05195.
* L-Serine <=> O-Acetyl-L-serine. L-Serine + Acetyl-CoA <=> O-Acetyl-L-serine + CoA (R00586, EC 2.3.1.30). Catalysed by serine O-acetyltransferase: NFI80_09995.
* L-Serine <=> 5,10-Methylenetetrahydromethanopterin. L-Serine + 5,6,7,8-Tetrahydromethanopterin <=> 5,10-Methylenetetrahydromethanopterin + Glycine + H2O (R09099, EC 2.1.2.1). Catalysed by glycine hydroxymethyltransferase: NFI80_18475.
* 2-Phospho-D-glycerate <=> 3-Phospho-D-glycerate (R01518, EC 5.4.2.12). Catalysed by 2,3-bisphosphoglycerate-independent phosphoglycerate mutase: gpmI (NFI80_15275).
* alpha-D-Glucose 6-phosphate <=> beta-D-Fructose 6-phosphate (R02740, EC 5.3.1.9). Catalysed by glucose-6-phosphate isomerase: pgi.
* D-Gluconic acid <=> 6-Phospho-D-gluconate. ATP + D-Gluconic acid <=> ADP + 6-Phospho-D-gluconate (R01737, EC 2.7.1.12). Catalysed by gluconokinase: NFI80_13175.
* 2-Dehydro-3-deoxy-D-gluconate <=> (4S)-4,6-Dihydroxy-2,5-dioxohexanoate. 2-Dehydro-3-deoxy-D-gluconate + NAD+ <=> (4S)-4,6-Dihydroxy-2,5-dioxohexanoate + NADH + H+ (R01542, EC 1.1.1.127). Catalysed by 2-dehydro-3-deoxy-D-gluconate 5-dehydrogenase: kduD (NFI80_23260).
* L-Aspartate 4-semialdehyde <=> (2S,4S)-4-Hydroxy-2,3,4,5-tetrahydrodipicolinate. L-Aspartate 4-semialdehyde + Pyruvate <=> (2S,4S)-4-Hydroxy-2,3,4,5-tetrahydrodipicolinate + H2O (R10147, EC 4.3.3.7). Catalysed by 4-hydroxy-tetrahydrodipicolinate synthase: NFI80_00285, NFI80_09055, dapA (NFI80_11730), NFI80_17595.
* 3-Hydroxypimeloyl-CoA <=> 3-Oxopimeloyl-CoA. 3-Hydroxypimeloyl-CoA + NAD+ <=> 3-Oxopimeloyl-CoA + NADH + H+ (R05305, EC 1.1.1.35). Catalysed by 3-hydroxyacyl-CoA dehydrogenase: NFI80_19300.
* 3-Oxopimeloyl-CoA <=> Glutaryl-CoA. 3-Oxopimeloyl-CoA + CoA <=> Glutaryl-CoA + Acetyl-CoA (R05586, EC 2.3.1.16). Catalysed by acetyl-CoA acyltransferase: NFI80_19415.
* Xanthine <=> Urate. Xanthine + NAD+ + H2O <=> Urate + NADH + H+ (R02103, EC 1.17.1.4). Catalysed by xanthine dehydrogenase YagR molybdenum-binding subunit: NFI80_03935, NFI80_09725, NFI80_11175, NFI80_16065; xanthine dehydrogenase YagS FAD-binding subunit: NFI80_03900, NFI80_03930, NFI80_09720, NFI80_16070; xanthine dehydrogenase YagT iron-sulfur-binding subunit: NFI80_03895, paoA (NFI80_03925), NFI80_09715, NFI80_16075.
* 5-Hydroxyisourate <=> 5-Hydroxy-2-oxo-4-ureido-2,5-dihydro-1H-imidazole-5-carboxylate. 5-Hydroxyisourate + H2O <=> 5-Hydroxy-2-oxo-4-ureido-2,5-dihydro-1H-imidazole-5-carboxylate (R06601, EC 3.5.2.17). Catalysed by 5-hydroxyisourate hydrolase: uraH (NFI80_00835).
* Ammonia <=> L-Glutamine. ATP + L-Glutamate + Ammonia <=> ADP + Orthophosphate + L-Glutamine (R00253, EC 6.3.1.2). Catalysed by glutamine synthetase: NFI80_05310, NFI80_05320, NFI80_13850.
* Acrylic acid <=> Acrylamide. Acrylic acid + Ammonia <=> Acrylamide + H2O (R05551, EC 3.5.1.4). Catalysed by amidase: NFI80_24590.
* 3'-Phosphoadenylyl sulfate <=> Adenylyl sulfate. 3'-Phosphoadenylyl sulfate + H2O <=> Adenylyl sulfate + Orthophosphate (R00508, EC 3.1.3.7). Catalysed by bifunctional oligoribonuclease and PAP phosphatase NrnA: NFI80_15245.
* O-Succinyl-L-homoserine + Hydrogen sulfide <=> L-Homocysteine + Succinate (R01288, EC 2.5.1.-). Catalysed by O-succinylhomoserine sulfhydrylase: NFI80_24395.
* Thiosulfate <=> Sulfite. Thiosulfate + Cyanide ion <=> Sulfite + Thiocyanate (R01931, EC 2.8.1.1). Catalysed by thiosulfate/3-mercaptopyruvate sulfurtransferase: NFI80_04930.
* D-Glucose 1-phosphate <=> UDP-glucose. UTP + D-Glucose 1-phosphate <=> Diphosphate + UDP-glucose (R00289, EC 2.7.7.9). Catalysed by UTP--glucose-1-phosphate uridylyltransferase: galU (NFI80_14050).
* UDP-glucose <=> UDP-glucuronate. UDP-glucose + H2O + 2 NAD+ <=> UDP-glucuronate + 2 NADH + 2 H+ (R00286, EC 1.1.1.22). Catalysed by UDPglucose 6-dehydrogenase: NFI80_22475.
* (R)-Lactate <=> Pyruvate. (R)-Lactate + NAD+ <=> Pyruvate + NADH + H+ (R00704, EC 1.1.1.28). Catalysed by D-lactate dehydrogenase: NFI80_01640.
* Ethanol <=> Acetaldehyde. Ethanol + NADP+ <=> Acetaldehyde + NADPH + H+ (R00746, EC 1.1.1.2). Catalysed by alcohol dehydrogenase (NADP+): NFI80_03945, NFI80_16080.
* D-Fructose 1-phosphate <=> Glycerone phosphate. D-Fructose 1-phosphate <=> Glycerone phosphate + D-Glyceraldehyde (R02568, EC 4.1.2.13). Catalysed by fructose-bisphosphate aldolase, class II: NFI80_10630, fbaA.
* D-Glucose 1-phosphate <=> alpha-D-Glucose. D-Glucose 1-phosphate + H2O <=> alpha-D-Glucose + Orthophosphate (R00947, EC 3.1.3.10). Catalysed by glucose-1-phosphatase: NFI80_10890.
* alpha-D-Glucose <=> beta-D-Glucose (R01602, EC 5.1.3.3). Catalysed by aldose 1-epimerase: NFI80_12070, NFI80_23345.
* beta-D-Glucose <=> D-Glucono-1,5-lactone. beta-D-Glucose + NAD+ <=> D-Glucono-1,5-lactone + NADH + H+ (R01520, EC 1.1.1.47). Catalysed by glucose 1-dehydrogenase: NFI80_04780.
* D-Glucono-1,5-lactone <=> D-Gluconic acid. D-Glucono-1,5-lactone + H2O <=> D-Gluconic acid (R01519, EC 3.1.1.17). Catalysed by gluconolactonase: NFI80_03285, NFI80_13460.
* beta-D-Glucose <=> D-Glucono-1,5-lactone. beta-D-Glucose + NADP+ <=> D-Glucono-1,5-lactone + NADPH + H+ (R01521, EC 1.1.1.47). Catalysed by glucose 1-dehydrogenase: NFI80_04780.
* beta-D-Glucose <=> beta-D-Glucose 6-phosphate. ATP + beta-D-Glucose <=> ADP + beta-D-Glucose 6-phosphate (R01600, EC 2.7.1.2). Catalysed by glucokinase: NFI80_01115, NFI80_17710.
* alpha-D-Glucose <=> alpha-D-Glucose 6-phosphate. ATP + alpha-D-Glucose <=> ADP + alpha-D-Glucose 6-phosphate (R01786, EC 2.7.1.2). Catalysed by glucokinase: NFI80_01115, NFI80_17710.
* D-Glucose 1-phosphate <=> alpha-D-Glucose 6-phosphate (R00959, EC 5.4.2.2). Catalysed by phosphoglucomutase: NFI80_12530.
* Butanoyl-CoA <=> Crotonoyl-CoA. Butanoyl-CoA + FAD <=> FADH2 + Crotonoyl-CoA (R01175, EC 1.3.8.1). Catalysed by butyryl-CoA dehydrogenase: NFI80_22470.
* myo-Inositol <=> 2,4,6/3,5-Pentahydroxycyclohexanone. myo-Inositol + NAD+ <=> 2,4,6/3,5-Pentahydroxycyclohexanone + NADH + H+ (R01183, EC 1.1.1.18). Catalysed by myo-inositol 2-dehydrogenase / D-chiro-inositol 1-dehydrogenase: iolG (NFI80_10620).
* 2,4,6/3,5-Pentahydroxycyclohexanone <=> 3D-3,5/4-Trihydroxycyclohexane-1,2-dione. 2,4,6/3,5-Pentahydroxycyclohexanone <=> 3D-3,5/4-Trihydroxycyclohexane-1,2-dione + H2O (R02782, EC 4.2.1.44). Catalysed by inosose dehydratase: iolE (NFI80_10640).
* 3D-3,5/4-Trihydroxycyclohexane-1,2-dione <=> 5-Deoxy-D-glucuronate. 3D-3,5/4-Trihydroxycyclohexane-1,2-dione + H2O <=> 5-Deoxy-D-glucuronate (R08603, EC 3.7.1.22). Catalysed by 3D-(3,5/4)-trihydroxycyclohexane-1,2-dione acylhydrolase (decyclizing): iolD (NFI80_10635).
* 5-Deoxy-D-glucuronate <=> 2-Deoxy-5-keto-D-gluconic acid (R08503, EC 5.3.1.30). Catalysed by 5-deoxy-glucuronate isomerase: iolB (NFI80_10605).
* 2-Deoxy-5-keto-D-gluconic acid <=> 2-Deoxy-5-keto-D-gluconic acid 6-phosphate. 2-Deoxy-5-keto-D-gluconic acid + ATP <=> 2-Deoxy-5-keto-D-gluconic acid 6-phosphate + ADP (R05661, EC 2.7.1.92). Catalysed by 5-dehydro-2-deoxygluconokinase: iolC (NFI80_10610).
* D-Glucuronate <=> D-Glucuronate 1-phosphate. ATP + D-Glucuronate <=> ADP + D-Glucuronate 1-phosphate (R01476, EC 2.7.1.43). Catalysed by glucuronokinase: NFI80_14045.
* D-Glucuronate <=> D-Fructuronate (R01482, EC 5.3.1.12). Catalysed by glucuronate isomerase: uxaC.
* Pyridoxine <=> Pyridoxal. Pyridoxine + NADP+ <=> Pyridoxal + NADPH + H+ (R01708, EC 1.1.1.65). Catalysed by pyridoxine 4-dehydrogenase: NFI80_09860.
* Pyridoxamine <=> Pyridoxal. Pyridoxamine + H2O + Oxygen <=> Pyridoxal + Ammonia + Hydrogen peroxide (R01710, EC 1.4.3.5). Catalysed by pyridoxamine 5'-phosphate oxidase: pdxH (NFI80_05835).
* Pyridoxine <=> Pyridoxal. Pyridoxine + Oxygen <=> Pyridoxal + Hydrogen peroxide (R01711, EC 1.4.3.5). Catalysed by pyridoxamine 5'-phosphate oxidase: pdxH.
* L-Homoserine <=> O-Phospho-L-homoserine. ATP + L-Homoserine <=> ADP + O-Phospho-L-homoserine (R01771, EC 2.7.1.39). Catalysed by homoserine kinase: NFI80_21740.
* O-Phospho-L-homoserine <=> L-Threonine. O-Phospho-L-homoserine + H2O <=> L-Threonine + Orthophosphate (R01466, EC 4.2.3.1). Catalysed by threonine synthase: thrC (NFI80_18550).
* L-Threonine <=> Glycine. L-Threonine <=> Glycine + Acetaldehyde (R00751, EC 4.1.2.48). Catalysed by threonine aldolase: NFI80_13495.
* L-Homoserine <=> L-Aspartate 4-semialdehyde. L-Homoserine + NAD+ <=> L-Aspartate 4-semialdehyde + NADH + H+ (R01773, EC 1.1.1.3). Catalysed by bifunctional aspartokinase / homoserine dehydrogenase 1: thrA.
* L-Homoserine <=> L-Aspartate 4-semialdehyde. L-Homoserine + NADP+ <=> L-Aspartate 4-semialdehyde + NADPH + H+ (R01775, EC 1.1.1.3). Catalysed by bifunctional aspartokinase / homoserine dehydrogenase 1: thrA.
* L-Homoserine <=> O-Succinyl-L-homoserine. Succinyl-CoA + L-Homoserine <=> CoA + O-Succinyl-L-homoserine (R01777, EC 2.3.1.46). Catalysed by homoserine O-acetyltransferase/O-succinyltransferase: metX (NFI80_24135).
* L-Rhamnose <=> L-Rhamnulose (R02437, EC 5.3.1.14). Catalysed by L-rhamnose isomerase / sugar isomerase: NFI80_14100.
* 2-Dehydro-3-deoxy-L-rhamnonate <=> 2,4-Diketo-3-deoxy-L-fuconate. 2-Dehydro-3-deoxy-L-rhamnonate + NAD+ <=> 2,4-Diketo-3-deoxy-L-fuconate + NADH + H+ (R11339, EC 1.1.1.401). Catalysed by 2-dehydro-3-deoxy-L-rhamnonate dehydrogenase (NAD+): NFI80_22220.
* epsilon-Caprolactone <=> 6-Hydroxyhexanoic acid. epsilon-Caprolactone + H2O <=> 6-Hydroxyhexanoic acid (R03751, EC 3.1.1.17). Catalysed by gluconolactonase: NFI80_03285, NFI80_13460.
* LL-2,6-Diaminoheptanedioate <=> meso-2,6-Diaminoheptanedioate (R02735, EC 5.1.1.7). Catalysed by diaminopimelate epimerase: dapF (NFI80_11830).
* meso-2,6-Diaminoheptanedioate <=> L-Lysine. meso-2,6-Diaminoheptanedioate <=> L-Lysine + CO2 (R00451, EC 4.1.1.20). Catalysed by diaminopimelate decarboxylase: lysA (NFI80_22645).
* D-Allose 6-phosphate <=> D-Allulose 6-phosphate (R09030, EC 5.3.1.6). Catalysed by ribose 5-phosphate isomerase B: NFI80_09875, rpiB.
* 3-Hydroxy-3-(4-methylpent-3-en-1-yl)glutaryl-CoA <=> 7-Methyl-3-oxo-6-octenoyl-CoA. 3-Hydroxy-3-(4-methylpent-3-en-1-yl)glutaryl-CoA <=> 7-Methyl-3-oxo-6-octenoyl-CoA + Acetate (R08090, EC 4.1.3.4). Catalysed by hydroxymethylglutaryl-CoA lyase: NFI80_15160.
* 7-Methyl-3-oxo-6-octenoyl-CoA <=> 5-Methylhex-4-enoyl-CoA + Acetyl-CoA. 7-Methyl-3-oxo-6-octenoyl-CoA + CoA <=> 5-Methylhex-4-enoyl-CoA + Acetyl-CoA (R08091, EC 2.3.1.16). Catalysed by acetyl-CoA acyltransferase: NFI80_19415.
* 5-Methyl-3-oxo-4-hexenoyl-CoA <=> 3-Methylcrotonyl-CoA. 5-Methyl-3-oxo-4-hexenoyl-CoA + CoA <=> 3-Methylcrotonyl-CoA + Acetyl-CoA (R08095, EC 2.3.1.16). Catalysed by acetyl-CoA acyltransferase: NFI80_19415.
* 4-Hydroxyphenylglyoxylate <=> 4-Hydroxybenzaldehyde. 4-Hydroxyphenylglyoxylate <=> 4-Hydroxybenzaldehyde + CO2 (R02672, EC 4.1.1.7). Catalysed by benzoylformate decarboxylase: NFI80_04665.
* O-Phospho-L-serine <=> 3-Phosphonooxypyruvate. O-Phospho-L-serine + 2-Oxoglutarate <=> 3-Phosphonooxypyruvate + L-Glutamate (R04173, EC 2.6.1.52). Catalysed by phosphoserine aminotransferase: NFI80_13750.
* 2,3,4,5-Tetrahydrodipicolinate <=> (2S,4S)-4-Hydroxy-2,3,4,5-tetrahydrodipicolinate. 2,3,4,5-Tetrahydrodipicolinate + NAD+ + H2O <=> (2S,4S)-4-Hydroxy-2,3,4,5-tetrahydrodipicolinate + NADH + H+ (R04198, EC 1.17.1.8). Catalysed by 4-hydroxy-tetrahydrodipicolinate reductase: dapB (NFI80_10155).
* 2,3,4,5-Tetrahydrodipicolinate <=> (2S,4S)-4-Hydroxy-2,3,4,5-tetrahydrodipicolinate. 2,3,4,5-Tetrahydrodipicolinate + NADP+ + H2O <=> (2S,4S)-4-Hydroxy-2,3,4,5-tetrahydrodipicolinate + NADPH + H+ (R04199, EC 1.17.1.8). Catalysed by 4-hydroxy-tetrahydrodipicolinate reductase: dapB.
* 2,3,4,5-Tetrahydrodipicolinate <=> N-Succinyl-2-L-amino-6-oxoheptanedioate. Succinyl-CoA + 2,3,4,5-Tetrahydrodipicolinate + H2O <=> CoA + N-Succinyl-2-L-amino-6-oxoheptanedioate (R04365, EC 2.3.1.117). Catalysed by 2,3,4,5-tetrahydropyridine-2,6-dicarboxylate N-succinyltransferase: NFI80_06510.
* N-Succinyl-LL-2,6-diaminoheptanedioate <=> N-Succinyl-2-L-amino-6-oxoheptanedioate. N-Succinyl-LL-2,6-diaminoheptanedioate + 2-Oxoglutarate <=> N-Succinyl-2-L-amino-6-oxoheptanedioate + L-Glutamate (R04475, EC 2.6.1.17). Catalysed by acetylornithine/N-succinyldiaminopimelate aminotransferase: NFI80_15050.
* 1,2-Dichloroethane <=> 2-Chloroethanol. 1,2-Dichloroethane + H2O <=> 2-Chloroethanol + Hydrochloric acid (R05284, EC 3.8.1.5). Catalysed by haloalkane dehalogenase: NFI80_04125.
* trans-1,3-Dichloropropene <=> trans-3-Chloro-2-propene-1-ol. trans-1,3-Dichloropropene + H2O <=> trans-3-Chloro-2-propene-1-ol + Hydrochloric acid (R05367, EC 3.8.1.5). Catalysed by haloalkane dehalogenase: NFI80_04125.
* cis-1,3-Dichloropropene <=> cis-3-Chloro-2-propene-1-ol. cis-1,3-Dichloropropene + H2O <=> cis-3-Chloro-2-propene-1-ol + Hydrochloric acid (R05368, EC 3.8.1.5). Catalysed by haloalkane dehalogenase: NFI80_04125.
* 1,3,4,6-Tetrachloro-1,4-cyclohexadiene <=> 2,4,5-Trichloro-2,5-cyclohexadiene-1-ol. 1,3,4,6-Tetrachloro-1,4-cyclohexadiene + H2O <=> 2,4,5-Trichloro-2,5-cyclohexadiene-1-ol + Hydrochloric acid (R05369, EC 3.8.1.5). Catalysed by haloalkane dehalogenase: NFI80_04125.
* 2,4,5-Trichloro-2,5-cyclohexadiene-1-ol <=> 2,5-Dichloro-2,5-cyclohexadiene-1,4-diol. 2,4,5-Trichloro-2,5-cyclohexadiene-1-ol + H2O <=> 2,5-Dichloro-2,5-cyclohexadiene-1,4-diol + Hydrochloric acid (R05370, EC 3.8.1.5). Catalysed by haloalkane dehalogenase: NFI80_04125.
* Benzoylacetyl-CoA <=> Benzoyl-CoA. Benzoylacetyl-CoA + CoA <=> Benzoyl-CoA + Acetyl-CoA (R05506, EC 2.3.1.16). Catalysed by acetyl-CoA acyltransferase: NFI80_19415.
* D-Mannonate <=> 2-Dehydro-3-deoxy-D-gluconate. D-Mannonate <=> 2-Dehydro-3-deoxy-D-gluconate + H2O (R05606, EC 4.2.1.8). Catalysed by mannonate dehydratase: uxuA (NFI80_15590), uxuA (NFI80_16845).
* 2-Phenylacetamide <=> Phenylacetic acid. 2-Phenylacetamide + H2O <=> Phenylacetic acid + Ammonia (R02540, EC 3.5.1.4). Catalysed by amidase: NFI80_24590.
* alpha-Oxo-benzeneacetic acid <=> Benzaldehyde. alpha-Oxo-benzeneacetic acid <=> Benzaldehyde + CO2 (R01764, EC 4.1.1.7). Catalysed by benzoylformate decarboxylase: NFI80_04665.
* beta-1,2,3,4,5,6-Hexachlorocyclohexane <=> beta-2,3,4,5,6-Pentachlorocyclohexanol. beta-1,2,3,4,5,6-Hexachlorocyclohexane + H2O <=> beta-2,3,4,5,6-Pentachlorocyclohexanol + Hydrochloric acid (R07669, EC 3.8.1.5). Catalysed by haloalkane dehalogenase: NFI80_04125.
* beta-2,3,4,5,6-Pentachlorocyclohexanol <=> beta-2,3,5,6-Tetrachloro-1,4-cyclohexanediol. beta-2,3,4,5,6-Pentachlorocyclohexanol + H2O <=> beta-2,3,5,6-Tetrachloro-1,4-cyclohexanediol + Hydrochloric acid (R07670, EC 3.8.1.5). Catalysed by haloalkane dehalogenase: NFI80_04125.
* Benzamide <=> Benzoate. Benzamide + H2O <=> Benzoate + Ammonia (R05590, EC 3.5.1.4). Catalysed by amidase: NFI80_24590.
* L-Fucono-1,5-lactone <=> L-Fuconate. L-Fucono-1,5-lactone + H2O <=> L-Fuconate (R10689, EC 3.1.1.120). Catalysed by L-fucono-1,5-lactonase: NFI80_24835.
* L-Fuconate <=> 2-Dehydro-3-deoxy-L-fuconate. L-Fuconate <=> 2-Dehydro-3-deoxy-L-fuconate + H2O (R03688, EC 4.2.1.68). Catalysed by L-fuconate dehydratase: NFI80_01875.
* 1D-chiro-Inositol <=> 1-Keto-D-chiro-inositol. 1D-chiro-Inositol + NAD+ <=> 1-Keto-D-chiro-inositol + NADH + H+ (R09951, EC 1.1.1.369). Catalysed by myo-inositol 2-dehydrogenase / D-chiro-inositol 1-dehydrogenase: iolG.
* beta-L-Fucopyranose <=> L-Fucono-1,5-lactone. beta-L-Fucopyranose + NADP+ <=> L-Fucono-1,5-lactone + NADPH + H+ (R13105, EC 1.1.1.435). Catalysed by L-fucose dehydrogenase: NFI80_10845.
* 3,24-Dioxocholest-4-en-26-oyl-CoA <=> 3-Oxochol-4-en-24-oyl-CoA. 3,24-Dioxocholest-4-en-26-oyl-CoA + CoA <=> 3-Oxochol-4-en-24-oyl-CoA + Propanoyl-CoA (R13467, EC 2.3.1.16). Catalysed by acetyl-CoA acyltransferase: NFI80_19415.
* 3,22-Dioxochol-4-en-24-oyl-CoA <=> 3-Oxopregnene-20-carboxyl-CoA. 3,22-Dioxochol-4-en-24-oyl-CoA + CoA <=> 3-Oxopregnene-20-carboxyl-CoA + Acetyl-CoA (R13471, EC 2.3.1.16). Catalysed by acetyl-CoA acyltransferase: NFI80_19415.
* 3-[(3aS,4S,5R,7aS)-5-Hydroxy-7a-methyl-1-oxooctahydro-1H-inden-4-yl]-3-oxopropanoyl-CoA <=> (3aS,4S,5R,7aS)-5-Hydroxy-7a-methyl-1-oxooctahydro-1H-indene-4-carboxyl-CoA + Acetyl-CoA. 3-[(3aS,4S,5R,7aS)-5-Hydroxy-7a-methyl-1-oxooctahydro-1H-inden-4-yl]-3-oxopropanoyl-CoA + CoA <=> (3aS,4S,5R,7aS)-5-Hydroxy-7a-methyl-1-oxooctahydro-1H-indene-4-carboxyl-CoA + Acetyl-CoA (R13479, EC 2.3.1.16). Catalysed by acetyl-CoA acyltransferase: NFI80_19415.
* 9-Carboxy-6-methyl-3,7-dioxononanoyl-CoA <=> 7-Carboxy-4-methyl-5-oxoheptanoyl-CoA. 9-Carboxy-6-methyl-3,7-dioxononanoyl-CoA + CoA <=> 7-Carboxy-4-methyl-5-oxoheptanoyl-CoA + Acetyl-CoA (R13483, EC 2.3.1.16). Catalysed by acetyl-CoA acyltransferase: NFI80_19415.

Other genes on the map
* kduI (NFI80_23255): 5-dehydro-4-deoxy-D-glucuronate isomerase [K01815; EC 5.3.1.17]
* NFI80_05140: (2Fe-2S)-binding protein [K04755]
* NFI80_23250: cupin domain-containing protein [K26933; EC 4.2.99.25]
* NFI80_24840: L-rhamnose mutarotase [K29028; EC 5.1.3.29]

Modules complete in this genome
* Pentose phosphate pathway (Pentose phosphate cycle) (M00004)
* Pentose phosphate pathway, oxidative phase, glucose-6P => ribulose-5P (M00006)
* Pentose phosphate pathway, non-oxidative phase, fructose-6P => ribose-5P (M00007)
* Galacturonate degradation, bacteria, galacturonate => pyruvate + glyceraldehyde-3P (M00631)
* Phosphate acetyltransferase-acetate kinase pathway, acetyl-CoA => acetate (M00579)
* CAM (Crassulacean acid metabolism), dark (M00168)
